Path2Models BMID000000141778: Fatty acid elongation
Organism: Desulfurobacterium thermolithotrophum (strain DSM 11699 / BSA)
1 reaction and 1 gene.
The model assigns no subsystems; reactions are grouped by the KEGG pathway of their KEGG reaction, so a group may be only a fragment of its pathway. Arrows are two-way because the pipeline did not curate directions.

reaction | equation | compartment | EC | gene rule | PMID
Palmitoyl-CoA hydrolase | H2O + palmitoyl-CoA ⇌ H(+) + palmitate + CoA | intracellular | 3.1.2.2, 3.1.2.22 | Dester_0438 | -